Burkholderia.gladioli_3_model (LanCong07/maize): Carbohydrates and related molecules
Organism: Burkholderia gladioli
3 reactions and 1 gene.
The model file names no subsystems; reactions are grouped by the subsystem or pathway that their identifiers have in BiGG, VMH, KEGG or MetaCyc, so a group may be only a fragment of its pathway.

1. Galactarate dehydratase (GALCTD_1), EC 4.2.1.42
   D Galactarate → 5 Dehydro 4 deoxy D glucarate + H2O  (cytosol)
   Genes: bin4_fa_21

2. 5 dehydro 4 deoxyglucarate dehydratase (D4DGCD)
   5 Dehydro 4 deoxy D glucarate + H+ → 2 5 Dioxopentanoate + CO2 + H2O  (cytosol)

3. Methyl cis aconitase (MCA)
   2-Methylcitrate ⇌ Methylisocitrate  (cytosol)